One subsystem of 28116.7 (emmamglass/PATHGENN), a genome-scale metabolic model of Bacteroides ovatus: 7 reactions and 79 genes.
The model file names no subsystems; reactions are grouped by the subsystem or pathway that their identifiers have in BiGG, VMH, KEGG or MetaCyc, so a group may be only a fragment of its pathway.
Gene identifiers with a prefix, such as alus:STSP2_02529, appear to be sequence matches in KEGG and can belong to other species.

- LacCer + H2O <-> alpha-D-Galactose + Glucocerebroside in the cytosol. R06099 (EC 3.2.1.23), encoded by alus:STSP2_02529 or ttj:TTHB032 or lrs:PX52LOC_03356 or boa:Bovatus_03105 or vbh:CMV30_05015 or fmg:HYN48_03960 or boa:Bovatus_00033 or coc:Coch_1011 or boa:Bovatus_02309 or sphe:GFH32_12385 or boa:Bovatus_02520 or boa:Bovatus_04513 or boa:Bovatus_01699 or boa:Bovatus_04876 or boa:Bovatus_03120 or boa:Bovatus_03065 or psn:Pedsa_3402 or boa:Bovatus_00864 or mgot:MgSA37_02225 or ttf:THTE_2820 or boa:Bovatus_02564 or echi:FKX85_07850 or mbas:ALGA_0699 or bth:BT_3293 or boa:Bovatus_02544 or marf:CJ739_943 or boa:Bovatus_03800 or dys:G7050_11075 or tsc:TSC_c19250 or pbk:Back11_57910 or com:CMT41_17145 or vbh:CMV30_06060 or bcel:BcellWH2_03602 or boa:Bovatus_00659 or boa:Bovatus_00679 or boa:Bovatus_02565 or boa:Bovatus_02515 or bxy:BXY_48310 or pmw:B2K_29645 or paeh:H70357_13430 or boa:Bovatus_00172 or boa:Bovatus_02514 or boa:Bovatus_03459.
- H2O + Cerebroside <-> Ceramide + alpha-D-Galactose in the cytosol. D-galactosyl-N-acylsphingosine galactohydrolase (EC 3.2.1.46), encoded by wfu:AXE80_06115.
- Ceramide + H2O <-> Sphingoid + Fatty acid in the cytosol. N-Acylsphingosine amidohydrolase (EC 3.5.1.23), encoded by kos:KORDIASMS9_00979.
- H2O + Glucocerebroside <-> Ceramide + ALPHA-D-GLUCOSE in the cytosol. D-Glucosyl-N-acylsphingosine glucohydrolase (EC 3.2.1.45), encoded by cben:EG339_16555 or now:GBF35_12415 or mbas:ALGA_4300 or boa:Bovatus_03422 or boa:Bovatus_00021.
- Sulfatide + H2O <-> Cerebroside + Sulfate + H+ in the cytosol. Sulfatide sulfohydrolase (EC 3.1.6.1, 3.1.6.8), encoded by pjd:Pjdr2_3275 or lrs:PX52LOC_00562 or plw:D5F53_27840 or psl:Psta_3724 or boa:Bovatus_03641 or pgs:CPT03_07300 or pvo:PVOR_03948 or bcae:A4V03_18940 or vbs:EGM51_04760 or spib:G8759_32940 or pbs:Plabr_4312 or nko:Niako_0189 or ahz:APS56_09825 or lrs:PX52LOC_02099.
- Digalactosylceramide + H2O <-> beta D-Galactose + Cerebroside in the cytosol. Digalactosylceramide galactohydrolase (EC 3.2.1.22), encoded by ppn:Palpr_1626 or bvs:BARVI_10620 or emg:BBD33_14140 or boa:Bovatus_02926 or boa:Bovatus_03546 or boa:Bovatus_03161 or bcel:BcellWH2_03485 or boa:Bovatus_02938.
- 5-acetamido-3,5-dideoxy-D-glycero-beta-D-galacto-non-2-ulopyranosonate + Cerebroside <-> GM4 + H2O in the cytosol. Acylneuraminyl hydrolase (EC 3.2.1.18), encoded by boa:Bovatus_01539 or boa:Bovatus_00310 or tpyo:X956_00875 or cmr:Cycma_5012 or erm:EYR00_12930 or boa:Bovatus_01543 or grw:FTO74_06220.

Subsystem: Sphingolipid metabolism